bin_169 (David-Lee86/min-com-choc): Reactions with no subsystem (part 3 of 8)
Organism: an organism or community that the file does not name
1227 reactions and 1249 genes.

314. RXN0-5244 (TRANS-RXN0-237)
   a ubiquinone [cytosol] + 2 H+ [extracellular] + 2 e- [cytosol] -> a ubiquinol [cytosol]

315. formate dehydrogenase (menaquinone) (FORMATEDEHYDROG-RXN)
   a menaquinone [cytosol] + 2 H+ [cytosol] + formate [extracellular] -> a menaquinol [cytosol] + CO2 [extracellular] + H+ [extracellular]
   Genes: (bin_169_contig54_19764_20405_-) or (bin_169_contig54_21312_23723_-) or (bin_169_contig54_23772_24359_-) or (bin_169_contig54_20402_21301_-)

316. TRANS-RXN0-234
   a menaquinone [cytosol] + 2 H+ [extracellular] + 2 e- [cytosol] -> a menaquinol [cytosol]

317. RXN-16329
   oxaloacetate + 2 H+ + 2 e- -> (S)-malate  (cytosol)

318. malate dehydrogenase (decarboxylating) (NAD+) (RXN-19748)
   (S)-malate + NAD+ -> pyruvate + CO2 + NADH  (cytosol)
   Genes: bin_169_contig75_9988_11685_+

319. 4-hydroxy-4-methyl-2-ketoglutarate aldolase (4.1.3.17-RXN)
   4-hydroxy-4-methyl-2-oxoglutarate <-> 2 pyruvate  (cytosol)
   Genes: (bin_169_contig22_225034_225795_-) or (bin_169_contig22_62503_63225_+)

320. RXN-12074
   (R)-4-hydroxy-4-methyl-2-oxoglutarate <-> 2 pyruvate  (cytosol)
   Genes: (bin_169_contig22_225034_225795_-) or (bin_169_contig22_62503_63225_+)

321. RXN-11496-YEAST
   ubiquinone-6 + pyruvate + H2O -> ubiquinol-6 + CO2 + acetate  (cytosol)
   Genes: bin_169_contig71_6033_7700_+

322. N-Acetyl-D-galactosamine 6-phosphate amidohydrolase (3.5.1.80-RXN)
   H2O + N-acetyl-D-galactosamine 6-phosphate <-> D-galactosamine 6-phosphate + acetate  (cytosol)
   Genes: (bin_169_contig27_68976_69659_+) or (bin_169_contig7_12487_13635_+) or (bin_169_contig27_69652_70815_+)

323. RXN0-6375
   acetate + CO2 + 2 H+ + 2 e- -> pyruvate + H2O  (cytosol)

324. 4-hydroxy-2-oxo-heptandioate succinate semialdehyde-lyase (4-HYDROXY-2-KETOPIMELATE-LYSIS-RXN)
   (4S)-4-hydroxy-2-oxoheptanedioate <-> succinate semialdehyde + pyruvate  (cytosol)
   Genes: (bin_169_contig15_26406_27224_+) or (bin_169_contig61_68847_69614_-)

325. RXN-3482
   pyruvate + hydroxylamine -> pyruvic oxime + H2O  (cytosol)

326. RXN-22319
   acetic acid <-> acetate + H+  (cytosol)

327. (S)-Malate:NADP+ oxidoreductase (MALATE-DEHYDROGENASE-NADP+-RXN)
   (S)-malate + NADP+ <-> H+ + NADPH + oxaloacetate  (cytosol)

328. D(-)-tartrate dehydratase (D--TARTRATE-DEHYDRATASE-RXN)
   D-tartrate <-> H2O + oxaloacetate  (cytosol)
   Genes: (bin_169_contig59_86640_86912_-) or (bin_169_contig59_86906_88282_-)

329. citrate synthase (RXN-21228)
   glycolyl-CoA + H2O + oxaloacetate -> 1,2-dihydroxypropane-1,2,3-tricarboxylate + CoA + H+  (cytosol)
   Genes: (bin_169_contig41_7934_8713_-) or (bin_169_contig41_8803_9216_-)

330. Oxaloacetate carboxy-lyase (OXALODECARB-RXN)
   oxaloacetate + H+ -> pyruvate + CO2  (cytosol)

331. serine 3-dehydrogenase (RXN-16003)
   L-serine + NADP+ -> 2-aminoacetaldehyde + NADPH + CO2  (cytosol)
   Genes: bin_169_contig22_11444_12190_-

332. L-serine:NADP+ 3-oxidoreductase (RXN0-2201)
   L-serine + NADP+ -> 3-oxo-L-alanine + NADPH + H+  (cytosol)

333. rxn04645 (RXN-16002)
   3-oxo-L-alanine + H+ -> 2-aminoacetaldehyde + CO2  (cytosol)

334. L-serine ammonia-lyase (4.3.1.17-RXN)
   L-serine -> pyruvate + ammonium  (cytosol)
   Genes: bin_169_contig11_43463_44836_-

335. L-2-Amino-3-hydroxypropionic acid racemase (5.1.1.18-RXN)
   L-serine <-> D-serine  (cytosol)

336. D-serine ammonia-lyase (DSERDEAM-RXN)
   D-serine -> pyruvate + ammonium  (cytosol)
   Genes: bin_169_contig68_48475_49632_+

337. 2,3-dihydroxybenzoate:L-serine ligase (ENTMULTI-RXN)
   3 L-serine + 3 2,3-dihydroxybenzoate + 6 ATP -> enterobactin + 6 AMP + 6 diphosphate + 3 H+  (cytosol)
   Genes: (bin_169_contig65_5888_6604_-) or (bin_169_contig50_13738_14463_+) or (bin_169_contig66_210451_213180_+) or (bin_169_contig52_60185_61213_-) or (bin_169_contig52_61299_61565_-) or (bin_169_contig52_70310_71659_-) or (bin_169_contig66_204797_210442_+) or (bin_169_contig52_72877_73368_-) or (bin_169_contig52_69458_70225_-) or (bin_169_contig52_62073_62672_-)

338. enterobactin hydrolase (RXN0-1661)
   enterobactin + 3 H2O -> 3 H+ + 3 N-(2,3-dihydroxybenzoyl)-L-serine  (cytosol)
   Genes: (bin_169_contig52_74429_74611_-) or (bin_169_contig52_73401_74453_-)

339. RXN-14477
   enterobactin + H2O -> N-(2,3-dihydroxybenzoyl)-L-serine trimer + H+  (cytosol)

340. RXN-14478
   N-(2,3-dihydroxybenzoyl)-L-serine trimer + H2O -> N-(2,3-dihydroxybenzoyl)-L-serine dimer + N-(2,3-dihydroxybenzoyl)-L-serine + H+  (cytosol)

341. RXN-14479
   N-(2,3-dihydroxybenzoyl)-L-serine dimer + H2O -> 2 N-(2,3-dihydroxybenzoyl)-L-serine + H+  (cytosol)

342. RXN-20002
   enterobactin + Fe3+ -> iron(III)-enterobactin complex + 6 H+  (cytosol)

343. RXN-16820
   a uridine34 in tRNA + a [protein]-S-sulfanyl-L-cysteine + ATP + a reduced two electron carrier -> a 2-thiouridine34 in tRNA + a [protein]-L-cysteine + AMP + diphosphate + an oxidized electron carrier + H+  (cytosol)
   Genes: (bin_169_contig59_47839_48243_-) or (bin_169_contig59_48243_48914_-)

344. 6-O-methylguanine-DNA methyltransferase (2.1.1.63-RXN)
   an O6-methylguanine in DNA + a [protein]-L-cysteine -> a guanine in DNA + a [protein]-S-methyl-L-cysteine  (cytosol)
   Genes: (bin_169_contig55_52520_52687_-) or (bin_169_contig55_52753_53016_-)

345. RXN-17824
   an O4-methylthymine in DNA + a [protein]-L-cysteine <-> a thymine in DNA + a [protein]-S-methyl-L-cysteine  (cytosol)
   Genes: (bin_169_contig55_52520_52687_-) or (bin_169_contig55_52753_53016_-)

346. RXN0-5063
   2 S-adenosyl-L-methionine + N6-(3-methylbut-2-en-1-yl)-adenosine37 in tRNA + a sulfurated + a reduced two electron carrier -> 2-(methylsulfanyl)-N6-prenyladenosine37 in tRNA + S-adenosyl-L-homocysteine + an unsulfurated + 5'-deoxyadenosine + L-methionine + an oxidized electron carrier + 2 H+  (cytosol)
   Genes: bin_169_contig7_19986_21485_+

347. L-Methionine methanethiol-lyase (deaminating) (METHIONINE-GAMMA-LYASE-RXN)
   L-methionine + H2O -> methanethiol + 2-oxobutanoate + ammonium  (cytosol)
   Genes: (bin_169_contig46_73105_74286_+) or (bin_169_contig43_36491_37402_-)

348. RXN0-7187
   L-methionine + hydrogen peroxide -> L-methionine-(S)-S-oxide + H2O  (cytosol)

349. L-methionine S-oxide reductase (H2O2) (RXN0-6721)
   L-methionine + hydrogen peroxide -> L-methionine S-oxide + H2O  (cytosol)

350. RXN0-7188
   L-methionine + hydrogen peroxide -> L-methionine-(R)-S-oxide + H2O  (cytosol)

351. RXN-12587
   an [L-cysteine desulfurase]-S-sulfanyl-L-cysteine + an unsulfurated <-> an [L-cysteine desulfurase]-L-cysteine + a sulfurated  (cytosol)

352. RXN-14382
   an [L-cysteine desulfurase]-S-sulfanyl-L-cysteine + a [ThiI sulfur-carrier protein]-L-cysteine <-> an [L-cysteine desulfurase]-L-cysteine + a [ThiI sulfur-carrier protein]-S-sulfanyl-L-cysteine  (cytosol)

353. RXN-18388
   a [ThiI sulfur-carrier protein]-S-sulfanyl-L-cysteine + a uracil in tRNA + ATP + 2 a reduced ferredoxin [iron-sulfur] cluster + H+ -> a 4-thiouracil in tRNA + a [ThiI sulfur-carrier protein]-L-cysteine + AMP + diphosphate + 2 an oxidized ferredoxin [iron-sulfur] cluster  (cytosol)
   Genes: (bin_169_contig23_16833_17033_-) or (bin_169_contig23_15586_16776_-)

354. RXN0-6359
   a sulfurated + hydrogen cyanide -> an unsulfurated + thiocyanate + H+  (cytosol)
   Genes: (bin_169_contig57_120495_121337_-) or (bin_169_contig6_69990_70421_+) or (bin_169_contig48_100486_100824_-)

355. RXN-18232
   thiocyanate <-> isothiocyanate  (cytosol)

356. bioB (2.8.1.6-RXN)
   2 S-adenosyl-L-methionine + a sulfurated + dethiobiotin + 2 a reduced [2Fe-2S] ferredoxin -> an unsulfurated + biotin + 2 5'-deoxyadenosine + 2 L-methionine + 2 an oxidized [2Fe-2S] ferredoxin  (cytosol)
   Genes: bin_169_contig55_29335_30366_-

357. RXN0-7192
   biotin + ATP + H+ -> biotinyl-5'-adenylate + diphosphate  (cytosol)

358. RXN-22002
   a [biotin carboxyl-carrier protein]-L-lysine + biotinyl-5'-adenylate -> a [biotin carboxyl-carrier protein]-N6-biotinyl-L-lysine + AMP + 2 H+  (cytosol)

359. RXN-14480
   S-adenosyl-L-methionine + N6-(3-methylbut-2-en-1-yl)-adenosine37 in tRNA + a sulfurated + a reduced two electron carrier -> N6-(3-methylbut-2-en-1-yl)-2-thioadenosine37 in tRNA + an unsulfurated + 5'-deoxyadenosine + L-methionine + an oxidized electron carrier + H+  (cytosol)

360. RXN-14481
   S-adenosyl-L-methionine + N6-(3-methylbut-2-en-1-yl)-2-thioadenosine37 in tRNA -> 2-(methylsulfanyl)-N6-prenyladenosine37 in tRNA + S-adenosyl-L-homocysteine + H+  (cytosol)

361. rxn11487 (RXN-7593)
   4-imidazolone-5-propanoate + dioxygen + H2O + a reduced two electron carrier -> 4-oxoglutaramate + ammonium + formate + an oxidized electron carrier  (cytosol)

362. rxn00201 (RXN-7594)
   4-oxoglutaramate + H2O -> 2-oxoglutarate + ammonium  (cytosol)

363. DNA oxidative demethylase (RXN-12353)
   a methylated nucleobase within DNA + dioxygen + 2-oxoglutarate -> a nucleobase within DNA + CO2 + formaldehyde + succinate  (cytosol)
   Genes: bin_169_contig50_16357_16998_-

364. RXN0-984
   N1-methyladenine + dioxygen + 2-oxoglutarate -> adenine + CO2 + formaldehyde + succinate  (cytosol)
   Genes: bin_169_contig50_16357_16998_-

365. RXN-15139
   adenine + 2 hydroxyl radical -> isoguanine + H2O  (cytosol)

366. RXN-18739
   1-methyl-dAMP + 2-oxoglutarate + dioxygen -> dAMP + formaldehyde + succinate + CO2  (cytosol)
   Genes: bin_169_contig50_16357_16998_-

367. RXN0-7280
   1-methyl-dATP + 2-oxoglutarate + dioxygen -> dATP + formaldehyde + succinate + CO2  (cytosol)
   Genes: bin_169_contig50_16357_16998_-

368. RXN-14290
   dATP + 2 hydroxyl radical -> 2-hydroxy-dATP + H2O  (cytosol)

369. (S)-alpha-hydroxyglutarate dehydrogenase (RXN-16701)
   (S)-2-hydroxyglutarate + NAD+ <-> 2-oxoglutarate + NADH + H+  (cytosol)
   Genes: (bin_169_contig48_123795_124628_+) or (bin_169_contig25_21152_22105_-) or (bin_169_contig13_73527_74474_+) or (bin_169_contig15_27226_28218_+) or (bin_169_contig53_72147_73340_-) or (bin_169_contig43_72_398_-) or (bin_169_contig43_398_1036_-) or (bin_169_contig22_224154_225104_-)

370. RXN0-7090
   a [50S ribosomal subunit protein L16]-L-arginine81 + 2-oxoglutarate + dioxygen -> a [50S ribosomal subunit protein L16]-(3R)-3-hydroxy-L-arginine81 + succinate + CO2  (cytosol)
   Genes: bin_169_contig59_42207_43328_-

371. KETOGLUTREDUCT-RXN
   (R)-2-hydroxyglutarate + NAD+ <-> 2-oxoglutarate + NADH + H+  (cytosol)
   Genes: (bin_169_contig48_123795_124628_+) or (bin_169_contig25_21152_22105_-) or (bin_169_contig13_73527_74474_+) or (bin_169_contig15_27226_28218_+) or (bin_169_contig53_72147_73340_-) or (bin_169_contig43_72_398_-) or (bin_169_contig43_398_1036_-) or (bin_169_contig22_224154_225104_-)

372. Formyl-L-methionyl peptide amidohydrolase (3.5.1.88-RXN)
   a [protein] N-terminal-formyl-L-methionine + H2O <-> an N-terminal L-methionyl-[protein] + formate  (cytosol)
   Genes: bin_169_contig48_7099_7611_+

373. RIBONUCLEOSIDE-TRIP-REDUCT-RXN
   formate + a ribonucleoside triphosphate + H+ -> a 2'-deoxyribonucleoside 5'-triphosphate + CO2 + H2O  (cytosol)
   Genes: (bin_169_contig52_108916_110322_-) or (bin_169_contig52_108185_108925_-)

374. 3,4-Dihydroxy-2-butanone 4-phosphate synthase (DIOHBUTANONEPSYN-RXN)
   D-ribulose 5-phosphate <-> H+ + formate + 1-deoxy-L-glycero-tetrulose 4-phosphate  (cytosol)
   Genes: (bin_169_contig14_19291_19947_+) or (bin_169_contig62_62527_63159_+)

375. 6,7-Dimethyl-8-(1-D-ribityl)lumazine:6,7-dimethyl-8-(1-D-ribityl) (LUMAZINESYN-RXN)
   5-amino-6-(D-ribitylamino)uracil + 1-deoxy-L-glycero-tetrulose 4-phosphate <-> H+ + 6,7-dimethyl-8-(1-D-ribityl)lumazine + phosphate + 2 H2O  (cytosol)
   Genes: (bin_169_contig18_3_995_+) or (bin_169_contig66_221251_221979_+) or (bin_169_contig23_23439_23909_-)

376. FDH-N (RXN-11237)
   formate + an electron-transfer quinone + H+ -> CO2 + an electron-transfer quinol  (cytosol)
   Genes: (bin_169_contig54_19764_20405_-) or (bin_169_contig54_21312_23723_-) or (bin_169_contig54_23772_24359_-) or (bin_169_contig54_20402_21301_-)

377. 10-Formyltetrahydrofolate amidohydrolase (FORMYLTHFDEFORMYL-RXN)
   an N10-formyltetrahydrofolate + H2O <-> a tetrahydrofolate + formate + H+  (cytosol)
   Genes: (bin_169_contig70_19604_20452_-) or (bin_169_contig74_34731_35597_+)

378. 10-formyltetrahydrofolate:L-methionyl-tRNA N-formyltransferase (METHIONYL-TRNA-FORMYLTRANSFERASE-RXN)
   an N10-formyltetrahydrofolate + an L-methionyl-[initiator tRNAMet] <-> a tetrahydrofolate + an N-formyl-L-methionyl-[initiator tRNAmet] + H+  (cytosol)
   Genes: bin_169_contig48_7633_8577_+

379. RXN-18969
   4',4'-dihydroxyadonixanthin -> (3S,3'S)-astaxanthin + H2O  (cytosol)

380. rxn11625 (RXN-8038)
   all-trans neurosporene -> β-zeacarotene  (cytosol)
   Genes: (bin_169_contig56_1375_1860_-) or (bin_169_contig56_1875_2375_-)

381. rxn07646 (RXN-19150)
   β-zeacarotene -> 7,8-dihydro-β-carotene  (cytosol)
   Genes: (bin_169_contig56_1375_1860_-) or (bin_169_contig56_1875_2375_-)

382. RXN-18972
   3,4',4'-trihydroxyechinenone -> adonirubin + H2O  (cytosol)

383. RXN0-5468
   a reduced thioredoxin + a [2-Cys peroxiredoxin] with a disulfide bond -> an oxidized thioredoxin + a [2-Cys peroxiredoxin] with reduced L-cysteine residues  (cytosol)

384. RXN-19953
   a [2-Cys peroxiredoxin] with reduced L-cysteine residues + an organic hydroperoxide -> a [2-Cys peroxiredoxin] with hydroxylated L-cysteine + an alcohol  (cytosol)

385. RXN-19954
   a [2-Cys peroxiredoxin] with hydroxylated L-cysteine -> a [2-Cys peroxiredoxin] with a disulfide bond + H2O  (cytosol)

386. RXN-20688
   a reduced glutaredoxin + a [2-Cys peroxiredoxin] with a disulfide bond -> an oxidized glutaredoxin + a [2-Cys peroxiredoxin] with reduced L-cysteine residues  (cytosol)

387. glutaredoxin reductase (glutathione) (PRODISULFREDUCT-A-RXN)
   2 glutathione + an oxidized glutaredoxin -> glutathione disulfide + a reduced glutaredoxin  (cytosol)

388. arsenate reductase (glutaredoxin) (RXN-982)
   arsenate + glutathione + a reduced glutaredoxin + 2 H+ -> arsenous acid + a [glutaredoxin]-glutathione disulfide + H2O  (cytosol)
   Genes: bin_169_contig34_2711_3070_-

389. RXN-22315
   arsenous acid <-> arsenite + H+  (cytosol)

390. RXN-22316
   arsenite <-> arsenite2- + H+  (cytosol)

391. RXN-22317
   arsenite2- <-> arsenite3- + H+  (cytosol)

392. RXN-21019
   arsenous acid + 3 glutathione -> arsenic triglutathione + 3 H2O  (cytosol)

393. RXN-21026
   S-glutathionyl-thiarsahydroxy-[arsenate reductase] + a reduced glutaredoxin -> S-arsorososulfanethiol-[arsenate reductase] + a [glutaredoxin]-glutathione disulfide + H2O  (cytosol)

394. RXN-21027
   S-arsorososulfanethiol-[arsenate reductase] + 2 H2O -> an [arsenate reductase]-L-cysteine + arsenite + H+  (cytosol)

395. RXN-21024
   an [arsenate reductase]-L-cysteine + arsenate + H+ -> thiarsahydroxy-[arsenate reductase] + H2O  (cytosol)

396. RXN-21025
   thiarsahydroxy-[arsenate reductase] + glutathione + H+ -> S-glutathionyl-thiarsahydroxy-[arsenate reductase] + H2O  (cytosol)

397. RXN-20687
   a reduced glutaredoxin + an organic hydroperoxide -> an oxidized glutaredoxin + H2O + an alcohol  (cytosol)
   Genes: (bin_169_contig75_3137_3700_-) or (bin_169_contig62_27448_27951_+) or (bin_169_contig57_178725_179099_-)

398. RXN-22619
   a [2-Cys peroxiredoxin] with reduced L-cysteine residues + hydrogen peroxide -> a [2-Cys peroxiredoxin] with hydroxylated L-cysteine + H2O  (cytosol)

399. RXN-20692
   a [2-Cys peroxiredoxin] with a disulfide bond + a reduced -> a [2-Cys peroxiredoxin] with reduced L-cysteine residues + an oxidized  (cytosol)

400. RXN-20689
   a [lipoyl-carrier protein]-N6-[(R)-dihydrolipoyl]-L-lysine + a [2-Cys peroxiredoxin] with a disulfide bond -> a [lipoyl-carrier protein]-N6-[(R)-lipoyl]-L-lysine + a [2-Cys peroxiredoxin] with reduced L-cysteine residues  (cytosol)

401. MsrB (1.8.4.12-RXN)
   a protein-L-methionine-(R)-S-oxide + a reduced thioredoxin -> a [protein]-L-methionine + an oxidized thioredoxin + H2O  (cytosol)
   Genes: (bin_169_contig70_9824_10234_+) or (bin_169_contig59_96908_97444_-) or (bin_169_contig22_257645_258244_+)

402. ribonucleoside-triphosphate reductase (RXN-21265)
   UTP + a reduced thioredoxin -> dUTP + an oxidized thioredoxin + H2O  (cytosol)
   Genes: (bin_169_contig52_108916_110322_-) or (bin_169_contig52_108185_108925_-)

403. ribonucleoside-triphosphate reductase (RXN-21262)
   ATP + a reduced thioredoxin -> dATP + an oxidized thioredoxin + H2O  (cytosol)
   Genes: (bin_169_contig52_108916_110322_-) or (bin_169_contig52_108185_108925_-)

404. ribonucleoside-triphosphate reductase (1.17.4.2-RXN)
   a ribonucleoside triphosphate + a reduced thioredoxin -> a 2'-deoxyribonucleoside 5'-triphosphate + an oxidized thioredoxin + H2O  (cytosol)
   Genes: (bin_169_contig52_108916_110322_-) or (bin_169_contig52_108185_108925_-)

405. ribonucleoside-triphosphate reductase (RXN-21263)
   GTP + a reduced thioredoxin -> dGTP + an oxidized thioredoxin + H2O  (cytosol)
   Genes: (bin_169_contig52_108916_110322_-) or (bin_169_contig52_108185_108925_-)

406. dGTP triphosphohydrolase (DGTPTRIPHYDRO-RXN)
   H2O + dGTP -> H+ + triphosphate + 2'-deoxyguanosine  (cytosol)
   Genes: (bin_169_contig61_60186_61364_-) or (bin_169_contig46_46573_48069_-)

407. triphosphatase (TRIPHOSPHATASE-RXN)
   H2O + triphosphate -> phosphate + diphosphate  (cytosol)
   Genes: (bin_169_contig14_12563_13873_+) or (bin_169_contig38_10242_10787_-)

408. ribonucleoside-triphosphate reductase (RXN-21264)
   CTP + a reduced thioredoxin -> dCTP + an oxidized thioredoxin + H2O  (cytosol)
   Genes: (bin_169_contig52_108916_110322_-) or (bin_169_contig52_108185_108925_-)

409. ADPREDUCT-RXN (RIBONUCLEOSIDE-DIP-REDUCTI-RXN)
   a ribonucleoside diphosphate + a reduced thioredoxin -> a 2'-deoxyribonucleoside 5'-diphosphate + an oxidized thioredoxin + H2O  (cytosol)
   Genes: (bin_169_contig50_37002_37325_+) or (bin_169_contig57_20090_21049_-) or (bin_169_contig50_35039_35632_+) or (bin_169_contig50_37391_38521_+) or (bin_169_contig57_21058_22809_-) or (bin_169_contig57_22971_23195_-) or (bin_169_contig50_35616_36791_+)

410. RXN-18702
   2-oxo-3-sulfanylpropanoate + a [3-mercaptopyruvate sulfurtransferase]-L-cysteine -> a [3-mercaptopyruvate sulfurtransferase]-S-sulfanyl-L-cysteine + pyruvate  (cytosol)

411. RXN-20152
   a [protein] S-acyl-L-cysteine + CoA -> a [protein]-L-cysteine + an acyl-CoA  (cytosol)

412. ornithine N-succinyltransferase (RXN-7561)
   L-ornithine + succinyl-CoA -> H+ + N2-succinyl-L-ornithine + CoA  (cytosol)
   Genes: bin_169_contig59_149956_150999_+

413. RXN-19611
   glutathione + 2,2-dichloroacetate -> S-(2-chlorocarboxymethyl)-glutathione + chloride + H+  (cytosol)
   Genes: (bin_169_contig74_47979_48593_+) or (bin_169_contig48_214932_215426_-) or (bin_169_contig54_18096_18707_-) or (bin_169_contig67_14885_15526_-) or (bin_169_contig8_26323_26523_+) or (bin_169_contig12_16015_16989_-) or (bin_169_contig61_6978_7376_+) or (bin_169_contig60_89724_90407_+) or (bin_169_contig8_25916_26326_+) or (bin_169_contig53_232854_233474_+)

414. RXN-19612
   S-(2-chlorocarboxymethyl)-glutathione + H2O -> glyoxylate + glutathione + chloride + H+  (cytosol)

415. RXN-18407
   2,3,6-trichlorohydroquinone + glutathione -> 2,6-dichloro-3-(glutathion-S-yl)-hydroquinone + chloride  (cytosol)
   Genes: (bin_169_contig74_47979_48593_+) or (bin_169_contig48_214932_215426_-) or (bin_169_contig54_18096_18707_-) or (bin_169_contig67_14885_15526_-) or (bin_169_contig8_26323_26523_+) or (bin_169_contig12_16015_16989_-) or (bin_169_contig61_6978_7376_+) or (bin_169_contig60_89724_90407_+) or (bin_169_contig8_25916_26326_+) or (bin_169_contig53_232854_233474_+)

416. RXN-18405
   2,3,5,6-tetrachlorohydroquinone + glutathione + H+ -> 2,3,5-trichloro-6-(glutathion-S-yl)-hydroquinone + chloride  (cytosol)
   Genes: (bin_169_contig74_47979_48593_+) or (bin_169_contig48_214932_215426_-) or (bin_169_contig54_18096_18707_-) or (bin_169_contig67_14885_15526_-) or (bin_169_contig8_26323_26523_+) or (bin_169_contig12_16015_16989_-) or (bin_169_contig61_6978_7376_+) or (bin_169_contig60_89724_90407_+) or (bin_169_contig8_25916_26326_+) or (bin_169_contig53_232854_233474_+)

417. RXN-18406
   2,3,5-trichloro-6-(glutathion-S-yl)-hydroquinone + glutathione -> 2,3,6-trichlorohydroquinone + glutathione disulfide + H+  (cytosol)
   Genes: (bin_169_contig12_16015_16989_-) or (bin_169_contig48_180303_181244_+)

418. glutathione transferase (TECH2REDHAL-RXN)
   2,3,6-trichlorohydroquinone + 2 glutathione -> 2,6-dichlorohydroquinone + chloride + glutathione disulfide + H+  (cytosol)
   Genes: bin_169_contig12_16015_16989_-

419. RXN-20693
   2 glutathione + an organic hydroperoxide -> glutathione disulfide + H2O + an alcohol  (cytosol)
   Genes: (bin_169_contig75_3137_3700_-) or (bin_169_contig62_27448_27951_+) or (bin_169_contig57_178725_179099_-)

420. glutathione transferase (TECH1REDHAL-RXN)
   2,3,5,6-tetrachlorohydroquinone + 2 glutathione -> 2,3,6-trichlorohydroquinone + chloride + glutathione disulfide  (cytosol)
   Genes: bin_169_contig12_16015_16989_-

421. RXN-8315
   H+ + sulfite <-> hydrogensulfite  (cytosol)

422. RXN-15341
   3-(N-morpholino)propanesulfonate + FMNH2 + dioxygen -> 3-(N-morpholino)propanal + sulfite + H2O + FMN + 2 H+  (cytosol)
   Genes: (bin_169_contig72_58535_59680_-) or (bin_169_contig68_59730_60782_-) or (bin_169_contig67_92632_93720_+)

423. FMNH2-dependent monooxygenase (RXN-13418)
   isethionate + FMNH2 + dioxygen -> glycolaldehyde + sulfite + H2O + FMN + 2 H+  (cytosol)
   Genes: (bin_169_contig72_58535_59680_-) or (bin_169_contig68_59730_60782_-) or (bin_169_contig67_92632_93720_+)

424. pyrimidine oxygenase (RXN-12886)
   thymine + dioxygen + FMNH2 + NADH -> (Z)-2-methylureidoacrylate + H2O + FMN + NAD+ + H+  (cytosol)
   Genes: (bin_169_contig72_102294_103385_-) or (bin_169_contig43_24132_25046_+) or (bin_169_contig43_25043_25255_+)

425. (Z)-2-methylureidoacrylate peracid amidohydrolase (RXN-12895)
   (Z)-2-methylureidoacrylate + H2O + H+ -> (Z)-2-methylaminoacrylate + CO2 + ammonium  (cytosol)
   Genes: bin_169_contig72_101623_102294_-

426. (Z)-2-methylureidoacrylate-peracid amidohydrolase (RXN-12896)
   (Z)-2-methylureidoacrylate + H2O -> (Z)-2-methylaminoacrylate + carbamate + H+  (cytosol)

427. RXN-22443
   FMNH2 + dioxygen -> FMN-N5-peroxide + 2 H+  (cytosol)

428. RXN-20708
   thymine + FMN-N5-peroxide -> (Z)-2-methylureidoacrylate + FMN-N5-oxide  (cytosol)

429. ethylnitronate:oxygen 2-oxidoreductase (nitrite-forming) (2-NITROPROPANE-DIOXYGENASE-RXN)
   aci-nitroethane + dioxygen + FMNH2 -> acetaldehyde + nitrite + H2O + FMN + 2 H+  (cytosol)
   Genes: bin_169_contig74_37399_38445_+

430. ammonium-hydroxide:NADP+ oxidoreductase (RXN-13854)
   ammonium + 2 H2O + 3 NAD+ <-> nitrite + 3 NADH + 5 H+  (cytosol)
   Genes: (bin_169_contig48_61365_61691_+) or (bin_169_contig69_33286_33867_-) or (bin_169_contig69_31565_33364_-) or (bin_169_contig48_58751_60319_+) or (bin_169_contig48_60388_61368_+)

431. RXN1YI0-23
   4 H+ [extracellular] + dioxygen [extracellular] + 2 a plastoquinol [cytosol] -> 4 H+ [cytosol] + 2 H2O [extracellular] + 2 a plastoquinone [cytosol]

432. succinate dehydrogenase (ubiquinone) (RXN1YI0-14)
   succinate [extracellular] + a plastoquinone [cytosol] -> fumarate [extracellular] + a plastoquinol [cytosol]
   Genes: (bin_169_contig59_90562_93201_+) or (bin_169_contig41_12360_13076_+) or (bin_169_contig41_9760_10014_+) or (bin_169_contig41_10579_12345_+) or (bin_169_contig41_10040_10237_+)

433. RXN1YI0-24
   fumarate [extracellular] + 2 H+ [extracellular] + 2 e- [cytosol] -> succinate [extracellular]

434. RXN-12648 (RXN-15447)
   a plastoquinone [cytosol] + 2 e- [cytosol] + 2 H+ [extracellular] -> a plastoquinol [cytosol]

435. RXN1YI0-16
   H+ [extracellular] + NADH [extracellular] + a plastoquinone [cytosol] -> NAD+ [extracellular] + a plastoquinol [cytosol]
   Genes: (bin_169_contig53_187169_188008_+) or (bin_169_contig72_96335_96934_-) or (bin_169_contig22_113247_113843_-)

436. NADPH dehydrogenase (quinone) (RXN0-7385)
   a quinone + NADPH + H+ <-> a quinol + NADP+  (cytosol)
   Genes: bin_169_contig3_20701_21282_+

437. TRANS-RXN-167
   an [HPr protein]-Nπ-phospho-L-histidine [cytosol] + N-Acetyl-D-glucosamine [extracellular] -> an [HPr]-L-histidine [cytosol] + N-acetyl-D-glucosamine 6-phosphate [cytosol]
   Genes: (bin_169_contig59_21209_22642_+) or (bin_169_contig7_9365_11143_-)

438. RXN-15185
   an [HPr protein]-Nπ-phospho-L-histidine [cytosol] + N-acetyl-β-D-glucosamine [extracellular] -> N-acetyl-β-D-glucosamine 6-phosphate [cytosol] + an [HPr]-L-histidine [cytosol]
   Genes: (bin_169_contig59_21209_22642_+) or (bin_169_contig7_9365_11143_-)

439. RXN-15184
   an [HPr protein]-Nπ-phospho-L-histidine [cytosol] + N-acetyl-α-D-glucosamine [extracellular] -> N-acetyl-α-D-glucosamine 6-phosphate [cytosol] + an [HPr]-L-histidine [cytosol]
   Genes: (bin_169_contig59_21209_22642_+) or (bin_169_contig7_9365_11143_-)

440. RXN-15154
   an [HPr protein]-Nπ-phospho-L-histidine [cytosol] + β-D-fructofuranose [extracellular] -> β-D-fructofuranose 1-phosphate [cytosol] + an [HPr]-L-histidine [cytosol]
   Genes: (bin_169_contig3_16282_16596_+) or (bin_169_contig16_7610_8740_+) or (bin_169_contig74_41517_42290_+) or (bin_169_contig74_40837_41511_+) or (bin_169_contig16_9692_11230_+) or (bin_169_contig3_15787_16257_+) or (bin_169_contig66_99305_99607_-)

441. RXN-15157
   an [HPr protein]-Nπ-phospho-L-histidine [cytosol] + β-D-fructopyranose [extracellular] -> β-D-fructopyranose 1-phosphate [cytosol] + an [HPr]-L-histidine [cytosol]
   Genes: (bin_169_contig3_16282_16596_+) or (bin_169_contig16_7610_8740_+) or (bin_169_contig74_41517_42290_+) or (bin_169_contig74_40837_41511_+) or (bin_169_contig16_9692_11230_+) or (bin_169_contig3_15787_16257_+) or (bin_169_contig66_99305_99607_-)

442. RXN-15151
   an [HPr protein]-Nπ-phospho-L-histidine [cytosol] + D-fructofuranose [extracellular] -> D-fructofuranose 1-phosphate [cytosol] + an [HPr]-L-histidine [cytosol]
   Genes: (bin_169_contig3_16282_16596_+) or (bin_169_contig16_7610_8740_+) or (bin_169_contig74_41517_42290_+) or (bin_169_contig74_40837_41511_+) or (bin_169_contig16_9692_11230_+) or (bin_169_contig3_15787_16257_+) or (bin_169_contig66_99305_99607_-)

443. RXN-15084
   an [HPr protein]-Nπ-phospho-L-histidine [cytosol] + D-fructose [extracellular] -> D-fructose 1-phosphate [cytosol] + an [HPr]-L-histidine [cytosol]
   Genes: (bin_169_contig3_16282_16596_+) or (bin_169_contig16_7610_8740_+) or (bin_169_contig74_41517_42290_+) or (bin_169_contig74_40837_41511_+) or (bin_169_contig16_9692_11230_+) or (bin_169_contig3_15787_16257_+) or (bin_169_contig66_99305_99607_-)

444. RXN-15150
   an [HPr protein]-Nπ-phospho-L-histidine [cytosol] + keto-D-fructose [extracellular] -> keto-D-fructose 1-phosphate [cytosol] + an [HPr]-L-histidine [cytosol]
   Genes: (bin_169_contig3_16282_16596_+) or (bin_169_contig16_7610_8740_+) or (bin_169_contig74_41517_42290_+) or (bin_169_contig74_40837_41511_+) or (bin_169_contig16_9692_11230_+) or (bin_169_contig3_15787_16257_+) or (bin_169_contig66_99305_99607_-)

445. L-ascorbate transport via PEP:Pyr PTS (RXN0-2461)
   an [HPr protein]-Nπ-phospho-L-histidine [cytosol] + L-ascorbate [extracellular] -> L-ascorbate 6-phosphate [cytosol] + an [HPr]-L-histidine [cytosol]
   Genes: (bin_169_contig54_30565_31827_-) or (bin_169_contig54_31857_32123_-) or (bin_169_contig54_32143_32583_-)

446. RXN-17354
   phosphoenolpyruvate + a [PTS enzyme I]-L-histidine -> pyruvate + a [PTS enzyme I]-Nπ-phospho-L-histidine  (cytosol)

447. RXN-14192
   phosphoenolpyruvate + dADP + H+ -> pyruvate + dATP  (cytosol)
   Genes: (bin_169_contig73_43534_44724_-) or (bin_169_contig73_44721_44945_-) or (bin_169_contig11_2433_3587_-) or (bin_169_contig11_2146_2490_-)

448. RXN-14207
   phosphoenolpyruvate + dGDP + H+ -> pyruvate + dGTP  (cytosol)
   Genes: (bin_169_contig73_43534_44724_-) or (bin_169_contig73_44721_44945_-) or (bin_169_contig11_2433_3587_-) or (bin_169_contig11_2146_2490_-)

449. RXN-14117
   phosphoenolpyruvate + GDP + H+ -> pyruvate + GTP  (cytosol)
   Genes: (bin_169_contig73_43534_44724_-) or (bin_169_contig73_44721_44945_-) or (bin_169_contig11_2433_3587_-) or (bin_169_contig11_2146_2490_-)

450. RXN-21413
   menaquinone-9 [cytosol] + 2 H+ [extracellular] + 2 e- [cytosol] -> menaquinol-9 [cytosol]

451. RXN-21404
   menaquinone-9 + 2 H+ + 2 e- -> menaquinol-9  (cytosol)

452. RXN-21415
   menaquinone-9 [cytosol] + 5 H+ [cytosol] + NADH [cytosol] -> 4 H+ [extracellular] + menaquinol-9 [cytosol] + NAD+ [cytosol]
   Genes: (bin_169_contig50_49819_50796_-) or (bin_169_contig50_49265_49807_-) or (bin_169_contig67_1902_2345_-) or (bin_169_contig59_30097_31401_+) or (bin_169_contig50_48404_48706_-) or (bin_169_contig50_53633_54964_-) or (bin_169_contig50_55556_56674_-) or (bin_169_contig50_43363_44826_-) or (bin_169_contig50_50793_51050_-) or (bin_169_contig50_54961_55476_-) or (bin_169_contig50_48703_49254_-) or (bin_169_contig50_44833_46374_-) or (bin_169_contig67_2_1090_-) or (bin_169_contig67_1206_1886_-) or (bin_169_contig50_46572_48407_-) or (bin_169_contig50_53365_53514_-) or (bin_169_contig50_51047_53323_-)

453. RXN0-5259 (RXN-17661)
   an electron-transfer quinone [cytosol] + 2 H+ [extracellular] + 2 e- [cytosol] -> an electron-transfer quinol [cytosol]

454. RXN0-6372
   D-glucono-1,5-lactone [extracellular] + 2 e- [cytosol] + 2 H+ [extracellular] -> D-glucopyranose [extracellular]

455. gamma-glutamylcyclotransferase (GAMMA-GLUTAMYLCYCLOTRANSFERASE-RXN)
   an α-(γ-L-glutamyl)-L-amino acid <-> an L-amino acid + 5-oxo-L-proline  (cytosol)
   Genes: bin_169_contig69_49530_50117_-

456. rxn07405 (RXN-12230)
   2 UDP-α-D-glucose + zeaxanthin -> zeaxanthin bis(β-D-glucoside) + 2 UDP + 2 H+  (cytosol)
   Genes: (bin_169_contig56_2740_3645_-) or (bin_169_contig56_2375_2638_-)

457. ATP:D-ribulose-5-phosphate 1-phosphotransferase (PHOSPHORIBULOKINASE-RXN)
   D-ribulose 5-phosphate + ATP <-> H+ + D-ribulose-1,5-bisphosphate + ADP  (cytosol)
   Genes: (bin_169_contig32_2086_2724_-) or (bin_169_contig48_47994_48863_+)

458. rxn11040 (RXN-3341)
   D-gluconate 6-phosphate + NAD+ <-> D-ribulose 5-phosphate + CO2 + NADH  (cytosol)
   Genes: bin_169_contig58_97525_98934_-

459. protein-disulfide reductase (DISULFOXRED-RXN)
   a [disulfide-bond carrier protein] carrying a disulfide bond + a protein with reduced L-cysteine residues -> a [disulfide-bond carrier protein] with reduced L-cysteine residues + a protein with a disulfide bond  (cytosol)
   Genes: (bin_169_contig6_70439_70693_+) or (bin_169_contig52_9941_11701_-) or (bin_169_contig20_66068_67213_-) or (bin_169_contig57_10397_10816_-) or (bin_169_contig6_4689_5318_+) or (bin_169_contig11_57935_58468_-) or (bin_169_contig53_55253_55639_-) or (bin_169_contig45_6218_7072_+) or (bin_169_contig53_55669_55965_-) or (bin_169_contig67_62082_62516_-) or (bin_169_contig47_68901_69233_-)

460. DNA (cytosine-5-)-methyltransferase (DNA-CYTOSINE-5--METHYLTRANSFERASE-RXN)
   S-adenosyl-L-methionine + a cytosine in DNA -> a 5-methylcytosine in DNA + S-adenosyl-L-homocysteine + H+  (cytosol)
   Genes: (bin_169_contig12_61315_62127_+) or (bin_169_contig69_150317_151717_+)

461. Aminotransferase (RXN-15200)
   L-tyrosine + 3-phenyl-2-oxopropanoate <-> 3-(4-hydroxyphenyl)pyruvate + L-phenylalanine  (cytosol)
   Genes: (bin_169_contig72_48369_49559_-) or (bin_169_contig60_71359_72567_+)

462. L-amino-acid oxidase (RXN-17130)
   L-phenylalanine + dioxygen + H2O -> 3-phenyl-2-oxopropanoate + ammonia + hydrogen peroxide + H+  (cytosol)
   Genes: bin_169_contig57_82569_84188_-

463. 2-oxo-3-phenylpropanoate dioxygenase (RXN-10815)
   3-phenyl-2-oxopropanoate + dioxygen -> (2-hydroxyphenyl)acetate + CO2  (cytosol)
   Genes: bin_169_contig48_181858_182655_-

464. Phenylpyruvate keto-enol-isomerase (PHENYLPYRUVATE-TAUTOMERASE-RXN)
   3-phenyl-2-oxopropanoate <-> enol-phenylpyruvate  (cytosol)

465. 4-hydroxyphenylpyruvate carboxy-lyase (4.1.1.80-RXN)
   3-(4-hydroxyphenyl)pyruvate + H+ -> (4-hydroxyphenyl)acetaldehyde + CO2  (cytosol)

466. 4-Hydroxyphenylpyruvate:oxygen oxidoreductase (4-HYDROXYPHENYLPYRUVATE-DIOXYGENASE-RXN)
   3-(4-hydroxyphenyl)pyruvate + dioxygen -> CO2 + homogentisate  (cytosol)
   Genes: bin_169_contig48_181858_182655_-

467. RXN-17877
   an N-terminal-L-methionyl-L-threonyl-[protein] + H2O -> an N-terminal L-threonyl-[protein] + L-methionine  (cytosol)
   Genes: (bin_169_contig46_36433_37134_+) or (bin_169_contig22_256817_257599_+)

468. D-gluconate:NADP+ oxidoreductase (1.1.1.215-RXN)
   D-gluconate + NADP+ <-> 2-keto-D-gluconate + NADPH + H+  (cytosol)
   Genes: bin_169_contig49_33678_34652_-

469. D-Gluconate:(acceptor) 2-oxidoreductase (RXN-14204)
   D-gluconate + FAD + H+ <-> 2-keto-D-gluconate + FADH2  (cytosol)
   Genes: (bin_169_contig2_28502_29089_-) or (bin_169_contig22_280378_280800_-) or (bin_169_contig52_131704_133473_+) or (bin_169_contig51_26403_26861_-) or (bin_169_contig22_278586_278765_-) or (bin_169_contig2_26725_28473_-) or (bin_169_contig60_122887_124671_+) or (bin_169_contig51_24348_25760_-) or (bin_169_contig22_279764_280165_-) or (bin_169_contig60_122138_122884_+) or (bin_169_contig22_278790_279434_-) or (bin_169_contig52_130984_131664_+) or (bin_169_contig51_26134_26370_-) or (bin_169_contig51_25762_26115_-) or (bin_169_contig22_280191_280355_-)

470. 3.4.11.1-RXN (3.4.11.9-RXN)
   a peptide with an N-terminal Xaa-L-proline + H2O -> a proteinogenic amino acid + a peptide with an N-terminal L-proline + H+  (cytosol)
   Genes: (bin_169_contig53_68567_69142_-) or (bin_169_contig53_69118_69888_-)

471. L-amino-acid oxidase (L-AMINO-ACID-OXIDASE-RXN)
   a proteinogenic amino acid + H2O + dioxygen -> a 2-oxo carboxylate + ammonium + hydrogen peroxide  (cytosol)
   Genes: bin_169_contig57_82569_84188_-

472. Escherichia coli metalloproteinase Pi (3.4.24.55-RXN)
   a protein + H2O -> 2 a peptide + 2 H+  (cytosol)
   Genes: bin_169_contig53_3_2210_-

473. (1->4)-alpha-D-glucan:(1->4)-alpha-D-glucan 4-alpha-D-glycosyltransferase (RXN-9023)
   an α-limit dextrin <-> a α-limit dextrin with short branches  (cytosol)
   Genes: bin_169_contig48_94031_96181_-

474. (1->4)-alpha-D-glucan:(1->4)-alpha-D-glucan 4-alpha-D-glycosyltransferase (RXN-1828)
   a long-linear α-D-glucan + α-D-glucopyranose <-> 2 a short 1,4-α-D-glucan  (cytosol)
   Genes: bin_169_contig48_94031_96181_-

475. destabilase (CHEBDEAMID-RXN)
   a [protein]-L-glutamine + H2O <-> a [protein]-α-L-glutamate + ammonium  (cytosol)
   Genes: (bin_169_contig59_133748_134029_+) or (bin_169_contig59_134029_134643_+) or (bin_169_contig59_133596_133727_+) or (bin_169_contig35_1770_2816_+)

476. CHER-RXN
   S-adenosyl-L-methionine + a [protein]-α-L-glutamate -> S-adenosyl-L-homocysteine + a [protein]-L-glutamate-O5-methyl-ester  (cytosol)
   Genes: (bin_169_contig35_923_1063_+) or (bin_169_contig35_1060_1773_+) or (bin_169_contig59_132725_133489_+)